Citrate cycle (TCA cycle) in Campylobacter jejuni subsp. jejuni
Subsystem of Campylobacter jejuni subsp. jejuni CF93-6 (ModelSEED/ProjectNotebooks), a genome-scale metabolic model of Campylobacter jejuni subsp. jejuni. It holds 9 reactions and 9 genes.
The model file names no subsystems; reactions are grouped by the subsystem or pathway that their identifiers have in BiGG, VMH, KEGG or MetaCyc, so a group may be only a fragment of its pathway.

reaction | equation | compartment | EC | gene rule | PMID
rxn00799: (S)-Malate hydro-lyase | L-Malate ⇌ Fumarate + H2O | cytosol | 4.2.1.2 | peg_470 | -
rxn01388: isocitrate hydro-lyase | Isocitrate ⇌ cis-Aconitate + H2O | cytosol | 4.2.1.3 | peg_891 | -
rxn00974: citrate hydro-lyase | Citrate ⇌ cis-Aconitate + H2O | cytosol | 4.2.1.3, 4.2.1.4 | peg_891 | -
rxn01387: Isocitrate:NADP+ oxidoreductase (decarboxylating) | Isocitrate + NADP ⇌ Oxalosuccinate + NADPH + H+ | cytosol | 1.1.1.42 | peg_519 | -
rxn00199: Oxalosuccinate:NADP+ oxidoreductase (decarboxylating) | Oxalosuccinate + H+ → CO2 + 2-Oxoglutarate | cytosol | 1.1.1.42, 4.1.1.- | peg_519 | -
rxn00285: Succinate:CoA ligase (ADP-forming) | ATP + CoA + Succinate ⇌ Succinyl-CoA + Phosphate + ADP | cytosol | 6.2.1.5 | peg_521 and peg_522 | -
rxn00250: Pyruvate:carbon-dioxide ligase (ADP-forming) | Pyruvate + ATP + H2CO3 ⇌ Oxaloacetate + Phosphate + ADP + H+ | cytosol | 6.4.1.1 | peg_1029 or peg_1698 | -
rxn00256: Citrate oxaloacetate-lyase ((pro-3S)-CH2COO- -> acetyl-CoA) | H2O + Oxaloacetate + Acetyl-CoA → CoA + Citrate + H+ | cytosol | 2.3.3.1, 2.3.3.16, 2.3.3.3 | peg_1442 | -
rxn00248: (S)-malate:NAD+ oxidoreductase | NAD + L-Malate ⇌ NADH + Oxaloacetate + H+ | cytosol | 1.1.1.299, 1.1.1.37 | peg_520 | -

Genes: peg_891, peg_470, peg_519, peg_521, peg_522, peg_1029, peg_1698, peg_1442, peg_520